One subsystem of AGORA2 Cutibacterium acnes HL103PA1, a genome-scale metabolic model of Cutibacterium acnes HL103PA1, version 2.01: 52 reactions and 27 genes.

1. dTDP-4-amino-4,6-dideoxy-D-glucose ammonia-lyase(dTDP-3-oxo-4,6-dideoxy-D-glucose-forming)
   dTDP-4-amino-4,6-dideoxy-D-galactose ⇌ dTDP-3-oxo-4,6-dideoxy-D-glucose + Ammonium  (cytosol)
   Genes: HMPREF9341_RS12365

2. R07384
   CMP + 2 H+ + Plasmenylethanolamine ⇌ 1-Alkenyl-2-acylglycerol + CDP-ethanolamine(1-)  (cytosol)
   Genes: WP_002513927.1 or HMPREF9341_RS02545

3. CDP-glycerol polyglycerophosphate glycerophosphotransferase
   N-Acetyl-beta-D-mannosaminyl-1,4-N-acetyl-D- glucosaminyldiphosphoundecaprenol + 45 CDPglycerol ⇌ 45 CMP + 45 H+ + Prenol-45n teichoic acid  (cytosol)

4. D-alanine-polyphosphoribitol ligase
   45 D-alanine + 45 ATP + Prenol-45n teichoic acid → 45 AMP + 45 H2O + 45 Diphosphate + Prenol-45n teichoic acid-alanine substituted  (cytosol)

5. Teichoic acid D-alanine substituted export
   Peptidoglycan polymer (n-1 subunits) + Prenol-45n teichoic acid-alanine substituted ⇌ glycerol teichoic acid (n=45), linked, D-ala substituted + Undecaprenyl phosphate  (cytosol)

6. UDP-N-acetylglucosamine:undecaprenylphosphate N-acetylglucosamine -1-phosphate transferase, EC 2.7.8.33
   UDP-N-acetyl-alpha-D-glucosamine(2-) + Undecaprenyl phosphate → UMP + Undecaprenyl diphospho N-acetyl-glucosamine  (cytosol)
   Genes: HMPREF9341_RS04695

7. Minor teichoic acid synthesis (n=30)
   H2O + 30 UDP-N-acetyl-D-galactosamine(2-) + 30 UDPglucose ⇌ minor teichoic acid (acetylgalactosamine glucose phosphate, n=30) + 30 UDP + 30 UMP  (cytosol)

8. phospho-N-acetylmuramoyl-pentapeptide-transferase (gamma-glutamate), EC 2.7.8.13
   UDP-N-acetylmuramoyl-L-alanyl-gamma-D-glutamyl-L-lysyl-D-alanyl-D-alanine + Undecaprenyl phosphate → Undecaprenyl-diphospho-N-acetylmuramoyl-L-alanyl-gamma-D-glutamyl-L-lysyl-D-alanyl-D-alanine + UMP  (cytosol)
   Genes: HMPREF9341_RS02545 or WP_002513927.1

9. UDP-N-acetylglucosamine-N-acetylmuramyl-(pentapeptide)pyrophosphoryl-undecaprenol N-acetylglucosamine transferase, EC 2.4.1.227
   Undecaprenyl-diphospho-N-acetylmuramoyl-L-alanyl-gamma-D-glutamyl-L-lysyl-D-alanyl-D-alanine + UDP-N-acetyl-alpha-D-glucosamine(2-) → H+ + Undecaprenyl-diphospho-N-acetylmuramoyl-(N-acetylglucosamine)-L-alanyl-gamma-D-glutamyl-L-lysyl-D-alanyl-D-alanine + UDP  (cytosol)
   Genes: (HMPREF9341_RS02560 or WP_002513924.1) or WP_002521643.1

10. glutamine synthetase (uaaGgla), EC 6.3.1.2
   ATP + Ammonium + Undecaprenyl-diphospho-N-acetylmuramoyl-(N-acetylglucosamine)-L-alanyl-gamma-D-glutamyl-L-lysyl-D-alanyl-D-alanine → ADP + H+ + phosphate + Undecaprenyl-diphospho-N-acetylmuramoyl-(N-acetylglucosamine)-L-alanyl-D-isoglutaminyl-L-lysyl-D-alanyl-D-alanine  (cytosol)
   Genes: HMPREF9341_RS02100 or HMPREF9341_RS02125

11. phospho-N-acetylmuramoyl-pentapeptide-transferase (meso-2,6-diaminopimelate), EC 2.7.8.13
   Undecaprenyl phosphate + UDP-N-acetylmuramoyl-L-alanyl-D-glutamyl-meso-2,6-diaminopimeloyl-D-alanyl-D-alanine → Undecaprenyl-diphospho-N-acetylmuramoyl-L-alanyl-D-glutamyl-meso-2,6-diaminopimeloyl-D-alanyl-D-alanine + UMP  (cytosol)
   Genes: HMPREF9341_RS02545 or WP_002513927.1

12. UDP-N-acetylglucosamine-N-acetylmuramyl-(pentapeptide)pyrophosphoryl-undecaprenol N-acetylglucosamine transferase, EC 2.4.1.227
   UDP-N-acetyl-alpha-D-glucosamine(2-) + Undecaprenyl-diphospho-N-acetylmuramoyl-L-alanyl-D-glutamyl-meso-2,6-diaminopimeloyl-D-alanyl-D-alanine → H+ + Undecaprenyl-diphospho-N-acetylmuramoyl-(N-acetylglucosamine)-L-ala-D-glu-meso-2,6-diaminopimeloyl-D-ala-D-ala + UDP  (cytosol)
   Genes: (WP_002513924.1 or HMPREF9341_RS02560) or WP_002521643.1

13. glutamine synthetase (uaagmda), EC 6.3.1.2
   ATP + Ammonium + Undecaprenyl-diphospho-N-acetylmuramoyl-(N-acetylglucosamine)-L-ala-D-glu-meso-2,6-diaminopimeloyl-D-ala-D-ala → ADP + H+ + phosphate + Undecaprenyl-diphospho-N-acetylmuramoyl-(N-acetylglucosamine)-L-alanyl-D-glutaminyl-meso-2,6-diaminopimeloyl-D-alanyl-D-alanine  (cytosol)
   Genes: HMPREF9341_RS02125 or HMPREF9341_RS02100

14. Peptidoglycan subunit synthesis
   Peptidoglycan polymer (n-1 subunits) + H+ + Undecaprenyl-diphospho-N-acetylmuramoyl-(N-acetylglucosamine)-L-ala-D-glu-meso-2,6-diaminopimeloyl-D-ala-D-ala → Peptidoglycan polymer (n subunits) + CO2 + Undecaprenyl diphosphate  (cytosol)
   Genes: HMPREF9341_RS08415 or HMPREF9341_RS10020 or HMPREF9341_RS08420

15. undecaprenyl-diphosphatase, EC 3.6.1.27
   H2O + Undecaprenyl diphosphate → H+ + phosphate + Undecaprenyl phosphate  (cytosol)
   Genes: HMPREF9341_RS09630

16. Teichoic acid glucose substituted export
   Peptidoglycan polymer (n-1 subunits) + Prenol-45n teichoic acid-glucose substituted ⇌ glycerol teichoic acid (n=45), linked, glucose substituted + Undecaprenyl phosphate  (cytosol)

17. Teichoic acid unsubstituted export
   Peptidoglycan polymer (n-1 subunits) + Prenol-45n teichoic acid ⇌ glycerol teichoic acid (n=45), linked, unsubstituted + Undecaprenyl phosphate  (cytosol)

18. Polyglycerol-phosphate alpha-glucosyltransferase
   Prenol-45n teichoic acid + 45 UDPglucose ⇌ 45 H+ + Prenol-45n teichoic acid-glucose substituted + 45 UDP  (cytosol)

19. Ethanolamine ammonia-lyase, EC 4.3.1.7
   Ethanolamine → Acetaldehyde + Ammonium  (cytosol)
   Genes: WP_002514433.1 or HMPREF9341_RS10675

20. glucosamine-1-phosphate N-acetyltransferase, EC 2.3.1.157
   Acetyl-CoA + D-Glucosamine 1-phosphate → N-Acetyl-D-glucosamine 1-phosphate + CoA + H+  (cytosol)
   Genes: 765061.3.1710_5_4.peg or 765061.3.957_5_4.peg

21. glutamine synthetase (uaaAgld), EC 6.3.1.2
   ATP + Ammonium + Undecaprenyl-diphospho-N-acetylmuramoyl-(N-acetylglucosamine)-L-alanyl-D-glutamyl-L-lysyl-D-alanyl-D-alanine → ADP + H+ + phosphate + Undecaprenyl-diphospho-N-acetylmuramoyl-(N-acetylglucosamine)-L-alanyl-D-glutaminyl-L-lysyl-D-alanyl-D-alanine  (cytosol)
   Genes: HMPREF9341_RS02100 or HMPREF9341_RS02125

22. isoheptadecanoyl-UDP-glucosyltransferase (monoglucosyl)
   1,2-Diisoheptadecanoyl-sn-glycerol + UDPglucose ⇌ H+ + Monoglucosyl-1,2 diisoheptadecanoylglycerol + UDP  (cytosol)

23. isoheptadecanoyl-UDP-glucosyltransferase (diglucosyl)
   Monoglucosyl-1,2 diisoheptadecanoylglycerol + UDPglucose ⇌ Diglucosyl-1,2 diisoheptadecanoylglycerol + H+ + UDP  (cytosol)

24. isoheptadecanoyl-lipoteichoic acid synthesis (n=24), linked, unsubstituted, EC 2.7.8.12
   24 CDPglycerol + Diglucosyl-1,2 diisoheptadecanoylglycerol ⇌ 24 CMP + 24 H+ + Isoheptadecanoyllipoteichoic acid (n=24), linked, unsubstituted  (cytosol)

25. Isoheptadecanoyl-lipoteichoic acid synthesis n=24 linked glucose substituted
   Isoheptadecanoyllipoteichoic acid (n=24), linked, unsubstituted + 24 UDPglucose ⇌ 24 H+ + Isoheptadecanoyllipoteichoic acid (n=24), linked, glucose substituted + 24 UDP  (cytosol)

26. Isoheptadecanoyl-lipoteichoic acid synthesis n=24 unlinked D-alanine substituted
   24 D-alanine + 24 ATP + Isoheptadecanoyllipoteichoic acid (n=24), linked, unsubstituted → 24 AMP + 24 H2O + Isoheptadecanoyllipoteichoic acid (n=24), linked, D-alanine substituted + 24 Diphosphate  (cytosol)

27. isoheptadecanoyl-lipoteichoic acid synthesis (n=24), linked, N-acetylglucosamine substituted, EC 2.7.8.-
   Isoheptadecanoyllipoteichoic acid (n=24), linked, unsubstituted + 24 UDP-N-acetyl-alpha-D-glucosamine(2-) ⇌ 24 H+ + Isoheptadecanoyllipoteichoic acid (n=24), linked, N-acetyl-D-glucosamine + 24 UDP  (cytosol)
   Genes: HMPREF9341_RS04695

28. phosphoglucosamine mutase, EC 5.4.2.10
   D-Glucosamine 1-phosphate ⇌ D-Glucosamine 6-phosphate  (cytosol)
   Genes: 765061.3.2250_3.peg

29. Stearoyl-UDP-glucosyltransferase monoglucosyl
   1,2-Diacyl-sn-glycerol (dioctadecanoyl, n-C18:0) + UDPglucose → H+ + Monoglucosyl-1,2 distearoylglycerol + UDP  (cytosol)

30. Stearoyl-UDP-glucosyltransferase diglucosyl
   Monoglucosyl-1,2 distearoylglycerol + UDPglucose → Diglucosyl-1,2 distearoylglycerol + H+ + UDP  (cytosol)

31. stearoyl-lipoteichoic acid synthesis (n=24), linked, unsubstituted, EC 2.7.8.12
   24 CDPglycerol + Diglucosyl-1,2 distearoylglycerol ⇌ 24 CMP + 24 H+ + Stearoyllipoteichoic acid (n=24), linked, unsubstituted  (cytosol)

32. Stearoyl-lipoteichoic acsd synthesis n=24 linked glucose substituted
   Stearoyllipoteichoic acid (n=24), linked, unsubstituted + 24 UDPglucose ⇌ 24 H+ + Stearoyllipoteichoic acid (n=24), linked, glucose substituted + 24 UDP  (cytosol)

33. Stearoyl-lipoteichoic acid synthesis n=24 unlinked D-alanine substituted
   24 D-alanine + 24 ATP + Stearoyllipoteichoic acid (n=24), linked, unsubstituted → 24 AMP + 24 H2O + 24 Diphosphate + Stearoyllipoteichoic acid (n=24), linked, D-alanine substituted  (cytosol)

34. stearoyl-lipoteichoic acid synthesis (n=24), linked, N-acetylglucosamine substituted, EC 2.7.8.-
   Stearoyllipoteichoic acid (n=24), linked, unsubstituted + 24 UDP-N-acetyl-alpha-D-glucosamine(2-) ⇌ 24 H+ + Stearoyllipoteichoic acid (n=24), linked, N-acetyl-D-glucosamine + 24 UDP  (cytosol)
   Genes: HMPREF9341_RS04695

35. anteisoheptadecanoyl-lipoteichoic acid synthesis (n=24), linked, unsubstituted, EC 2.7.8.12
   24 CDPglycerol + Diglucosyl-1,2 dianteisoheptadecanoylglycerol ⇌ Anteisoheptadecanoyllipoteichoic acid (n=24), linked, unsubstituted + 24 CMP + 24 H+  (cytosol)

36. Anteisoheptadecanoyl-lipoteichoic acid synthesis n=24 linked glucose substituted
   Anteisoheptadecanoyllipoteichoic acid (n=24), linked, unsubstituted + 24 UDPglucose ⇌ Anteisoheptadecanoyllipoteichoic acid (n=24), linked, glucose substituted + 24 H+ + 24 UDP  (cytosol)

37. Anteisoheptadecanoyl-lipoteichoic acid synthesis n=24 unlinked D-alanine substituted
   Anteisoheptadecanoyllipoteichoic acid (n=24), linked, unsubstituted + 24 D-alanine + 24 ATP → Anteisoheptadecanoyllipoteichoic acid (n=24), linked, D-alanine substituted + 24 AMP + 24 H2O + 24 Diphosphate  (cytosol)

38. anteisoheptadecanoyl-lipoteichoic acid synthesis (n=24), linked, N-acetylglucosamine substituted, EC 2.7.8.-
   Anteisoheptadecanoyllipoteichoic acid (n=24), linked, unsubstituted + 24 UDP-N-acetyl-alpha-D-glucosamine(2-) ⇌ Anteisoheptadecanoyllipoteichoic acid (n=24), linked, N-acetyl-D-glucosamine + 24 H+ + 24 UDP  (cytosol)
   Genes: HMPREF9341_RS04695

39. myristoyl-lipoteichoic acid synthesis (n=24), linked, N-acetylglucosamine substituted, EC 2.7.8.-
   Myristoyllipoteichoic acid (n=24), linked, unsubstituted + 24 UDP-N-acetyl-alpha-D-glucosamine(2-) ⇌ 24 H+ + Myristoyllipoteichoic acid (n=24), linked, N-acetyl-D-glucosamine + 24 UDP  (cytosol)
   Genes: HMPREF9341_RS04695

40. palmitoyl-lipoteichoic acid synthesis (n=24), linked, N-acetylglucosamine substituted, EC 2.7.8.-
   Palmitoyllipoteichoic acid (n=24), linked, unsubstituted + 24 UDP-N-acetyl-alpha-D-glucosamine(2-) ⇌ 24 H+ + Palmitoyllipoteichoic acid (n=24), linked, N-acetyl-D-glucosamine + 24 UDP  (cytosol)
   Genes: HMPREF9341_RS04695

41. anteisopentadecanoyl-lipoteichoic acid synthesis (n=24), linked, N-acetylglucosamine substituted, EC 2.7.8.-
   Anteisopentadecanoyllipoteichoic acid (n=24), linked, unsubstituted + 24 UDP-N-acetyl-alpha-D-glucosamine(2-) ⇌ Anteisopentadecanoyllipoteichoic acid (n=24), linked, N-acetyl-D-glucosamine + 24 H+ + 24 UDP  (cytosol)
   Genes: HMPREF9341_RS04695

42. isotetradecanoyl-lipoteichoic acid synthesis (n=24), linked, N-acetylglucosamine substituted, EC 2.7.8.-
   Isotetradecanoyllipoteichoic acid (n=24), linked, unsubstituted + 24 UDP-N-acetyl-alpha-D-glucosamine(2-) ⇌ 24 H+ + Isotetradecanoyllipoteichoic acid (n=24), linked, N-acetyl-D-glucosamine + 24 UDP  (cytosol)
   Genes: HMPREF9341_RS04695

43. isopentadecanoyl-lipoteichoic acid synthesis (n=24), linked, N-acetylglucosamine substituted, EC 2.7.8.-
   Isopentadecanoyllipoteichoic acid (n=24), linked, unsubstituted + 24 UDP-N-acetyl-alpha-D-glucosamine(2-) ⇌ 24 H+ + Isopentadecanoyllipoteichoic acid (n=24), linked, N-acetyl-D-glucosamine + 24 UDP  (cytosol)
   Genes: HMPREF9341_RS04695

44. isohexadecanoyl-lipoteichoic acid synthesis (n=24), linked, N-acetylglucosamine substituted, EC 2.7.8.-
   Isohexadecanoyllipoteichoic acid (n=24), linked, unsubstituted + 24 UDP-N-acetyl-alpha-D-glucosamine(2-) ⇌ 24 H+ + Isohexadecanoyllipoteichoic acid (n=24), linked, N-acetyl-D-glucosamine + 24 UDP  (cytosol)
   Genes: HMPREF9341_RS04695

45. UDP-N-acetylenolpyruvoylglucosamine reductase, EC 1.1.1.158
   H+ + NADPH + UDP-N-acetyl-3-O-(1-carboxyvinyl)-D-glucosamine → NADP+ + UDP-N-acetylmuramate  (cytosol)
   Genes: HMPREF9341_RS01345 or WP_002522004.1

46. UDP-N-acetylmuramoyl-L-alanine synthetase, EC 6.3.2.8
   L-alanine + ATP + UDP-N-acetylmuramate → ADP + H+ + phosphate + UDP-N-acetylmuramoyl-L-alanine  (cytosol)
   Genes: HMPREF9341_RS02565 or WP_002521731.1

47. UDP-N-acetylmuramoyl-L-alanyl-D-glutamate synthetase, EC 6.3.2.9
   ATP + D-Glutamate + UDP-N-acetylmuramoyl-L-alanine → ADP + H+ + phosphate + UDP-N-acetylmuramoyl-L-alanyl-D-glutamate  (cytosol)
   Genes: HMPREF9341_RS02550

48. UDP-N-acetylmuramoyl-L-alanyl-D-glutamate:L-lysine ligase
   ATP + L-lysine + UDP-N-acetylmuramoyl-L-alanyl-D-glutamate ⇌ ADP + H+ + phosphate + UDP-N-acetylmuramoyl-L-alanyl-alpha-D-glutamyl-L-lysine  (cytosol)
   Genes: WP_002513232.1 or HMPREF9341_RS06700

49. UDP-N-acetylmuramoyl-L-alanyl-D-glutamyl-meso-2,6-diaminopimelate synthetase, EC 6.3.2.13
   meso-2,6-Diaminoheptanedioate + ATP + UDP-N-acetylmuramoyl-L-alanyl-D-glutamate → ADP + H+ + phosphate + UDP-N-acetylmuramoyl-L-alanyl-D-gamma-glutamyl-meso-2,6-diaminopimelate  (cytosol)
   Genes: HMPREF9341_RS02535

50. UDP-N-acetylmuramoyl-L-alanyl-D-glutamyl-meso-2,6-diaminopimeloyl-D-alanyl-D-alanine synthetase, EC 6.3.2.15
   D-Alanyl-D-alanine + ATP + UDP-N-acetylmuramoyl-L-alanyl-D-gamma-glutamyl-meso-2,6-diaminopimelate → ADP + H+ + phosphate + UDP-N-acetylmuramoyl-L-alanyl-D-glutamyl-meso-2,6-diaminopimeloyl-D-alanyl-D-alanine  (cytosol)

51. Undecaprenyl diphosphate synthase, EC 2.5.1.31
   Farnesyl diphosphate + 8 Isopentenyl diphosphate → 8 Diphosphate + Undecaprenyl diphosphate  (cytosol)

52. URFGTT, EC 2.1.1.-
   2-Octaprenyl-6-methoxy-1,4-benzoquinone + S-Adenosyl-L-methionine → 2-Octaprenyl-3-methyl-6-methoxy-1,4-benzoquinone + S-Adenosyl-L-homocysteine + H+  (cytosol)
   Genes: 765061.3.2164_13.peg

Genes: HMPREF9341_RS04695, HMPREF9341_RS12365, WP_002513232.1, HMPREF9341_RS06700, WP_002513927.1, HMPREF9341_RS02545, WP_002514433.1, HMPREF9341_RS10675, 765061.3.1710_5_4.peg, 765061.3.957_5_4.peg, HMPREF9341_RS02100, HMPREF9341_RS02125, HMPREF9341_RS08415, HMPREF9341_RS10020, HMPREF9341_RS08420, 765061.3.2250_3.peg, HMPREF9341_RS02535, HMPREF9341_RS02560, WP_002513924.1, WP_002521643.1, HMPREF9341_RS02550, HMPREF9341_RS02565, WP_002521731.1, HMPREF9341_RS01345, WP_002522004.1, HMPREF9341_RS09630, 765061.3.2164_13.peg

Subsystem: Cell wall biosynthesis